Cardiolipin Biosynthesis CL(16:0/20:4(5Z,8Z,11Z,14Z)/18:1(9Z)/16:0) (SMP0092788, PW093809)

Organism: Rattus norvegicus
Category: Metabolic

Summary:
Cardiolipin (CL) is an important component of the inner mitochondrial membrane where it constitutes about 20% of the total lipid composition. It is essential for the optimal function of numerous enzymes that are involved in mitochondrial energy metabolism (Wikipedia). Cardiolipin biosynthesis occurs mainly in the mitochondria, but there also exists an alternative synthesis route for CDP-diacylglycerol that takes place in the endoplasmic reticulum. This second route may supplement this pathway. All membrane-localized enzymes are coloured dark green in the image. First, dihydroxyacetone phosphate (or glycerone phosphate) from glycolysis is used by the cytosolic enzyme glycerol-3-phosphate dehydrogenase [NAD(+)] to synthesize sn-glycerol 3-phosphate. Second, the mitochondrial outer membrane enzyme glycerol-3-phosphate acyltransferase esterifies an acyl-group to the sn-1 position of sn-glycerol 3-phosphate to form 1-acyl-sn-glycerol 3-phosphate (lysophosphatidic acid or LPA). Third, the enzyme 1-acyl-sn-glycerol-3-phosphate acyltransferase converts LPA into phosphatidic acid (PA or 1,2-diacyl-sn-glycerol 3-phosphate) by esterifying an acyl-group to the sn-2 position of the glycerol backbone. PA is then transferred to the inner mitochondrial membrane to continue cardiolipin synthesis. Fourth, magnesium-dependent phosphatidate cytidylyltransferase catalyzes the conversion of PA into CDP-diacylglycerol. Fifth, CDP-diacylglycerol--glycerol-3-phosphate 3-phosphatidyltransferase synthesizes phosphatidylglycerophosphate (PGP). Sixth, phosphatidylglycerophosphatase and protein-tyrosine phosphatase dephosphorylates PGP to form phosphatidylglycerol (PG). Last, cardiolipin synthase catalyzes the synthesis of cardiolipin by transferring a phosphatidyl group from a second CDP-diacylglycerol to PG. It requires a divalent metal cation cofactor.

Proteins:
Phosphatidate cytidylyltransferase (Cds2, G3V8W2); Phosphatidylglycerophosphatase and protein-tyrosine phosphatase 1 (Ptpmt1, G3V7B6); CDP-diacylglycerol--glycerol-3-phosphate 3-phosphatidyltransferase (Pgs1, D4A5W8); Cardiolipin synthase (CMP-forming) (Crls1, Q5U2V5); Glycerol-3-phosphate dehydrogenase [NAD(+)] (Gpd1l, D3ZAP9); Glycerol-3-phosphate acyltransferase 2, mitochondrial (Gpat2, D3ZI76); 1-acylglycerol-3-phosphate O-acyltransferase 1

Metabolites:
Arachidonyl-CoA; CDP-DG(16:0/20:4(5Z,8Z,11Z,14Z)); CDP-DG(18:1(9Z)/16:0); CL(16:0/20:4(5Z,8Z,11Z,14Z)/18:1(9Z)/16:0); Coenzyme A; Cytidine monophosphate; Cytidine triphosphate; Dihydroxyacetone phosphate; Glycerol 3-phosphate; Hydrogen Ion; LPA(16:0/0:0); NAD; NADH; PA(16:0/20:4(5Z,8Z,11Z,14Z)); PG(16:0/20:4(5Z,8Z,11Z,14Z)); PGP(16:0/20:4(5Z,8Z,11Z,14Z)); Palmityl-CoA; Phosphate; Pyrophosphate; Water

Reactions and transport:
1. NADH + Dihydroxyacetone phosphate + Hydrogen Ion => NAD + Glycerol 3-phosphate; catalyst: Glycerol-3-phosphate dehydrogenase [NAD(+)], cytoplasmic (Gpd1l)
2. Palmityl-CoA + Glycerol 3-phosphate => Coenzyme A + LPA(16:0/0:0); catalyst: Glycerol-3-phosphate acyltransferase 2, mitochondrial (Gpat2)
3. Arachidonyl-CoA + LPA(16:0/0:0) => Coenzyme A + PA(16:0/20:4(5Z,8Z,11Z,14Z)); catalyst: 1-acylglycerol-3-phosphate O-acyltransferase 1
4. Transport: PA(16:0/20:4(5Z,8Z,11Z,14Z)) [Mitochondrial Outer Membrane] => PA(16:0/20:4(5Z,8Z,11Z,14Z)) [Mitochondrial Inner Membrane]
5. Cytidine triphosphate + PA(16:0/20:4(5Z,8Z,11Z,14Z)) => CDP-DG(16:0/20:4(5Z,8Z,11Z,14Z)) + Pyrophosphate; catalyst: Phosphatidate cytidylyltransferase (Cds2); EC 2.7.7.41
6. CDP-DG(16:0/20:4(5Z,8Z,11Z,14Z)) + Glycerol 3-phosphate => Cytidine monophosphate + PGP(16:0/20:4(5Z,8Z,11Z,14Z)); catalyst: CDP-diacylglycerol--glycerol-3-phosphate 3-phosphatidyltransferase (Pgs1); EC 2.7.8.5
7. Water + PGP(16:0/20:4(5Z,8Z,11Z,14Z)) => PG(16:0/20:4(5Z,8Z,11Z,14Z)) + Phosphate; catalyst: Phosphatidylglycerophosphatase and protein-tyrosine phosphatase 1 (Ptpmt1)
8. CDP-DG(18:1(9Z)/16:0) + PG(16:0/20:4(5Z,8Z,11Z,14Z)) => Cytidine monophosphate + CL(16:0/20:4(5Z,8Z,11Z,14Z)/18:1(9Z)/16:0); catalyst: Cardiolipin synthase (CMP-forming) (Crls1)

Linked pathways:
Glycolysis via Dihydroxyacetone phosphate